Carnitine shuttle (cytosolic) in Homo sapiens
Subsystem of blankName (saracardoso/Metabolic_Models), a genome-scale metabolic model of Homo sapiens. It holds 56 reactions and 3 genes.

1. MAR02591, EC 2.3.1.21
   CoA + O-acetylcarnitine => acetyl-CoA + L-carnitine  (cytosol)
   Genes: CPT1A or CPT1C or CPT1B
   Evidence: PMID 14598172, 2351134, 6361812, 8132483 Closed in the default model.

2. MAR00159, EC 2.3.1.21
   butyryl-CoA + L-carnitine <=> CoA + O-butanoylcarnitine  (cytosol)
   Genes: CPT1A or CPT1C or CPT1B
   Evidence: PMID 12133002, 4475632, 5810070

3. MAR02599, EC 2.3.1.21
   CoA + malonyl-carnitin <=> L-carnitine + malonyl-CoA  (cytosol)
   Genes: CPT1A or CPT1C or CPT1B
   Evidence: PMID 1735445, 1988962, 2355017, 6361812, 7892212

4. MAR02605, EC 2.3.1.21
   CoA + tridecanoylcarnitine <=> L-carnitine + tridecanoyl-CoA  (cytosol)
   Genes: CPT1A or CPT1C or CPT1B

5. MAR02611, EC 2.3.1.21
   (9E)-tetradecenoyl-CoA + L-carnitine => CoA + tetradecenoylcarnitine(5)  (cytosol)
   Genes: CPT1A or CPT1C or CPT1B Closed in the default model.

6. MAR02614, EC 2.3.1.21
   (7Z)-tetradecenoyl-CoA + L-carnitine <=> CoA + tetradecenoylcarnitine(7)  (cytosol)
   Genes: CPT1A or CPT1C or CPT1B

7. MAR02620, EC 2.3.1.21
   5-tetradecenoyl-CoA + L-carnitine <=> CoA + tetradecenoylcarnitine(9)  (cytosol)
   Genes: CPT1A or CPT1C or CPT1B

8. MAR02623, EC 2.3.1.21
   CoA + pentadecanoylcarnitine <=> L-carnitine + pentadecanoyl-CoA  (cytosol)
   Genes: CPT1A or CPT1C or CPT1B

9. MAR02633, EC 2.3.1.21
   7-hexadecenoyl-CoA + L-carnitine <=> CoA + hexadecenoylcarnitine(9)  (cytosol)
   Genes: CPT1A or CPT1C or CPT1B

10. MAR02642, EC 2.3.1.21
   CoA + heptadecanoylcarnitine <=> heptadecanoyl-CoA + L-carnitine  (cytosol)
   Genes: CPT1A or CPT1C or CPT1B

11. MAR02648, EC 2.3.1.21
   (10Z)-heptadecenoyl-CoA + L-carnitine <=> CoA + heptadecenoylcarnitine(7)  (cytosol)
   Genes: CPT1A or CPT1C or CPT1B

12. MAR02651, EC 2.3.1.21
   9-heptadecenoyl-CoA + L-carnitine <=> CoA + heptadecenoylcarnitine(8)  (cytosol)
   Genes: CPT1A or CPT1C or CPT1B

13. MAR02657, EC 2.3.1.21
   (13Z)-octadecenoyl-CoA + L-carnitine <=> CoA + octadecenoylcarnitine(5)  (cytosol)
   Genes: CPT1A or CPT1C or CPT1B

14. MAR02660, EC 2.3.1.21
   CoA + octadecenoylcarnitine(7) <=> cis-vaccenoyl-CoA + L-carnitine  (cytosol)
   Genes: CPT1A or CPT1C or CPT1B

15. MAR02666, EC 2.3.1.21
   (9E)-octadecenoyl-CoA + L-carnitine <=> (9E)-octadecenoylcarnitine + CoA  (cytosol)
   Genes: CPT1A or CPT1C or CPT1B

16. MAR02669, EC 2.3.1.21
   (7Z)-octadecenoyl-CoA + L-carnitine <=> CoA + octadecenoylcarnitine(11)  (cytosol)
   Genes: CPT1A or CPT1C or CPT1B

17. MAR02672, EC 2.3.1.21
   (6Z,9Z)-octadecadienoyl-CoA + L-carnitine <=> (6Z,9Z)-octadecadienoylcarnitine + CoA  (cytosol)
   Genes: CPT1A or CPT1C or CPT1B

18. MAR02675, EC 2.3.1.21
   CoA + nonadecanoylcarnitine <=> L-carnitine + nonadecanoyl-CoA  (cytosol)
   Genes: CPT1A or CPT1C or CPT1B

19. MAR02678, EC 2.3.1.21
   CoA + eicosanoylcarnitine <=> eicosanoyl-CoA + L-carnitine  (cytosol)
   Genes: CPT1A or CPT1C or CPT1B

20. MAR02681, EC 2.3.1.21
   (13Z)-eicosenoyl-CoA + L-carnitine <=> CoA + eicosenoylcarnitine(7)  (cytosol)
   Genes: CPT1A or CPT1C or CPT1B

21. MAR02684, EC 2.3.1.21
   (11Z)-eicosenoyl-CoA + L-carnitine <=> CoA + eicosenoylcarnitine(9)  (cytosol)
   Genes: CPT1A or CPT1C or CPT1B

22. MAR02687, EC 2.3.1.21
   9-eicosenoyl-CoA + L-carnitine <=> CoA + eicosenoylcarnitine(11)  (cytosol)
   Genes: CPT1A or CPT1C or CPT1B

23. MAR02690, EC 2.3.1.21
   (8Z,11Z)-eicosadienoyl-CoA + L-carnitine <=> (8Z,11Z)-eicosadienoylcarnitine + CoA  (cytosol)
   Genes: CPT1A or CPT1C or CPT1B

24. MAR02693, EC 2.3.1.21
   (5Z,8Z,11Z)-eicosatrienoyl-CoA + L-carnitine <=> (5Z,8Z,11Z)-eicosatrienoylcarnitine + CoA  (cytosol)
   Genes: CPT1A or CPT1C or CPT1B

25. MAR02699, EC 2.3.1.21
   CoA + heneicosanoylcarnitine <=> heneicosanoyl-CoA + L-carnitine  (cytosol)
   Genes: CPT1A or CPT1C or CPT1B

26. MAR02702, EC 2.3.1.21
   CoA + docosanoylcarnitine <=> docosanoyl-CoA + L-carnitine  (cytosol)
   Genes: CPT1A or CPT1C or CPT1B

27. MAR02705, EC 2.3.1.21
   (13Z)-docosenoyl-CoA + L-carnitine <=> CoA + docosenoylcarnitine  (cytosol)
   Genes: CPT1A or CPT1C or CPT1B

28. MAR02708, EC 2.3.1.21
   (11Z)-docosenoyl-CoA + L-carnitine <=> CoA + docosenoylcarnitine(11)  (cytosol)
   Genes: CPT1A or CPT1C or CPT1B

29. MAR02711, EC 2.3.1.21
   CoA + octadecatrienoylcarnitine <=> L-carnitine + linolenoyl-CoA  (cytosol)
   Genes: CPT1A or CPT1C or CPT1B

30. MAR02714, EC 2.3.1.21
   (6Z,9Z,12Z,15Z)-octadecatetraenoyl-CoA + L-carnitine <=> (6Z,9Z,12Z,15Z)-octadecatetraenoylcarnitine + CoA  (cytosol)
   Genes: CPT1A or CPT1C or CPT1B

31. MAR02717, EC 2.3.1.21
   (8Z,11Z,14Z,17Z)-eicosatetraenoyl-CoA + L-carnitine <=> (8Z,11Z,14Z,17Z)-eicosatetraenoylcarnitine + CoA  (cytosol)
   Genes: CPT1A or CPT1C or CPT1B

32. MAR02720, EC 2.3.1.21
   (5Z,8Z,11Z,14Z,17Z)-eicosapentaenoyl-CoA + L-carnitine <=> (5Z,8Z,11Z,14Z,17Z)-eicosapentaenoylcarnitine + CoA  (cytosol)
   Genes: CPT1A or CPT1C or CPT1B

33. MAR02726, EC 2.3.1.21
   (7Z,10Z,13Z,16Z,19Z)-docosapentaenoyl-CoA + L-carnitine <=> (7Z,10Z,13Z,16Z,19Z)-docosapentaenoylcarnitine + CoA  (cytosol)
   Genes: CPT1A or CPT1C or CPT1B

34. MAR02730, EC 2.3.1.21
   (4Z,7Z,10Z,13Z,16Z,19Z)-docosahexaenoyl-CoA + L-carnitine <=> CoA + docosahexaenoylcarnitine  (cytosol)
   Genes: CPT1A or CPT1C or CPT1B

35. MAR02733, EC 2.3.1.21
   (11Z,14Z,17Z)-eicosatrienoyl-CoA + L-carnitine <=> (11Z,14Z,17Z)-eicosatrienoylcarnitine + CoA  (cytosol)
   Genes: CPT1A or CPT1C or CPT1B

36. MAR02736, EC 2.3.1.21
   13,16,19-docosatrienoyl-CoA + L-carnitine <=> 13,16,19-docosatrienoylcarnitine + CoA  (cytosol)
   Genes: CPT1A or CPT1C or CPT1B

37. MAR02739, EC 2.3.1.21
   10,13,16,19-docosatetraenoyl-CoA + L-carnitine <=> 10,13,16,19-docosatetraenoylcarnitine + CoA  (cytosol)
   Genes: CPT1A or CPT1C or CPT1B

38. MAR02755, EC 2.3.1.21
   arachidonyl-carnitine + CoA <=> arachidonyl-CoA + L-carnitine  (cytosol)
   Genes: CPT1A or CPT1C or CPT1B
   Evidence: PMID 1735445, 1988962, 2355017, 6361812, 7892212

39. MAR02759, EC 2.3.1.21
   (7Z,10Z,13Z,16Z)-docosatetraenoyl-CoA + L-carnitine <=> CoA + ocosatetraenoylcarnitine  (cytosol)
   Genes: CPT1A or CPT1C or CPT1B

40. MAR02762, EC 2.3.1.21
   (4Z,7Z,10Z,13Z,16Z)-docosapentaenoyl-CoA + L-carnitine <=> (4Z,7Z,10Z,13Z,16Z)-docosapentaenoylcarnitine + CoA  (cytosol)
   Genes: CPT1A or CPT1C or CPT1B

41. MAR02768, EC 2.3.1.21
   (11Z,14Z)-eicosadienoyl-CoA + L-carnitine <=> CoA + eicosadienoylcarnitine  (cytosol)
   Genes: CPT1A or CPT1C or CPT1B

42. MAR02771, EC 2.3.1.21
   (13Z,16Z)-docosadienoyl-CoA + L-carnitine <=> (13Z,16Z)-docosadienoylcarnitine + CoA + H+  (cytosol)
   Genes: CPT1A or CPT1C or CPT1B

43. MAR02774, EC 2.3.1.21
   10,13,16-docosatrienoyl-CoA + L-carnitine <=> 10,13,16-docosatrienoylcarnitine + CoA  (cytosol)
   Genes: CPT1A or CPT1C or CPT1B

44. MAR02877, EC 2.3.1.21
   12,15,18,21-tetracosatetraenoyl-CoA + L-carnitine <=> 12,15,18,21-tetracosatetraenoylcarnitine + CoA  (cytosol)
   Genes: CPT1A or CPT1C or CPT1B

45. MAR03521
   4(R),8-dimethyl-nonanoyl-CoA + L-carnitine <=> 4,8-dimethylnonanoylcarnitine + CoA  (cytosol)

46. MAR02594, EC 2.3.1.21
   CoA + O-propanoylcarnitine => L-carnitine + propanoyl-CoA  (cytosol)
   Genes: CPT1A or CPT1C or CPT1B
   Evidence: PMID 12133002, 4475632, 5810070 Closed in the default model.

47. MAR02602, EC 2.3.1.21
   CoA + dodecanoylcarnitine => lauroyl-CoA + L-carnitine  (cytosol)
   Genes: CPT1A or CPT1C or CPT1B Closed in the default model.

48. MAR02608, EC 2.3.1.21
   CoA + tetradecanoylcarnitine => L-carnitine + myristoyl-CoA  (cytosol)
   Genes: CPT1A or CPT1C or CPT1B Closed in the default model.

49. MAR02626, EC 2.3.1.21
   CoA + L-palmitoylcarnitine => L-carnitine + palmitoyl-CoA  (cytosol)
   Genes: CPT1A or CPT1C or CPT1B
   Evidence: PMID 1735445, 1988962, 2355017, 6361812, 7892212, 14517221, 9691089, 11790793, 14711372, 11356169, 9344464 Closed in the default model.

50. MAR02636, EC 2.3.1.21
   CoA + palmitoleoyl-carnitine => L-carnitine + palmitoleoyl-CoA  (cytosol)
   Genes: CPT1A or CPT1C or CPT1B
   Evidence: PMID 1735445, 1988962, 2355017, 6361812, 7892212 Closed in the default model.

51. MAR02654, EC 2.3.1.21
   CoA + stearoylcarnitine => L-carnitine + stearoyl-CoA  (cytosol)
   Genes: CPT1A or CPT1C or CPT1B Closed in the default model.

52. MAR02663, EC 2.3.1.21
   CoA + L-oleoylcarnitine => L-carnitine + oleoyl-CoA  (cytosol)
   Genes: CPT1A or CPT1C or CPT1B
   Evidence: PMID 1735445, 1988962, 2355017, 6361812, 7892212 Closed in the default model.

53. MAR02742, EC 2.3.1.21
   CoA + linoleic-carnitine => L-carnitine + linoleoyl-CoA  (cytosol)
   Genes: CPT1A or CPT1C or CPT1B
   Evidence: PMID 1735445, 1988962, 2355017, 6361812, 7892212 Closed in the default model.

54. MAR02746, EC 2.3.1.21
   CoA + gamma-linolenoylcarnitine => gamma-linolenoyl-CoA + L-carnitine  (cytosol)
   Genes: CPT1A or CPT1C or CPT1B Closed in the default model.

55. MAR02752, EC 2.3.1.21
   CoA + eicosatrienoylcarnitine => dihomo-gamma-linolenoyl-CoA + L-carnitine  (cytosol)
   Genes: CPT1A or CPT1C or CPT1B Closed in the default model.

56. MAR03032, EC 2.3.1.21
   CoA + L-octanoylcarnitine => L-carnitine + octanoyl-CoA  (cytosol)
   Genes: CPT1A or CPT1C or CPT1B
   Evidence: PMID 1735445, 1988962, 2355017, 6361812, 7892212 Closed in the default model.

Genes: CPT1A, CPT1C, CPT1B